AGORA 1.03 Listeria monocytogenes SLCC 7179: Galactose metabolism
Organism: Listeria monocytogenes SLCC 7179
7 reactions and 6 genes.

1. Galactitol-1-phosphate dehydrogenase, EC 1.1.1.251, 1.1.1.
   Galactitol 1-phosphate + NAD+ <-> H+ + NADH + D-Tagatose 6-phosphate  (cytosol)
   Genes: 879090.7.peg.2648 or 879090.7.peg.2647 or 879090.7.peg.482

2. b-galactosidase, EC 3.2.1.108, 3.2.1.23
   H2O + Lactose -> D-Galactose + D-glucose  (cytosol)

3. Galactokinase
   ATP + D-Galactose -> ADP + (2R,3R,4S,5R,6R)-3,4,5-trihydroxy-6-(hydroxymethyl)oxan-2-yl phosphate + H+  (cytosol)

4. UDPglucose-Hexose-1-Phosphate Uridylyltransferase, EC 2.7.7.12
   (2R,3R,4S,5R,6R)-3,4,5-trihydroxy-6-(hydroxymethyl)oxan-2-yl phosphate + UDPglucose <-> D-Glucose 1-phosphate + UDP-D-galactose(2-)  (cytosol)

5. UTP-Glucose-1-Phosphate Uridylyltransferase
   D-Glucose 1-phosphate + H+ + UTP <-> Diphosphate + UDPglucose  (cytosol)
   Genes: 879090.7.peg.1063

6. UDPglucose 4-Epimerase, EC 5.1.3.2
   UDPglucose <-> UDP-D-galactose(2-)  (cytosol)
   Genes: 879090.7.peg.2393

7. Tagatose-bisphosphate aldolase, EC 4.1.2.40
   D-Tagatose 1,6-biphosphate <-> Dihydroxyacetone phosphate + Glyceraldehyde 3-phosphate  (cytosol)
   Genes: 879090.7.peg.2117